Pyruvate metabolism in Yersinia enterocolitica subsp palearctica PhRBD Ye1
Subsystem of AGORA2 Yersinia enterocolitica subsp palearctica PhRBD Ye1, a genome-scale metabolic model of Yersinia enterocolitica subsp palearctica PhRBD Ye1, version 2.01. It holds 29 reactions and 50 genes.

1. S-(2-Hydroxyacyl)glutathione hydrolase (2HAGH)
   H2O + S-(2-Hydroxyacyl)glutathione <=> 2-Hydroxy carboxylate + Reduced glutathione  (cytosol)
   Genes: WP_005157100.1

2. Lactoylglutathione Lyase (LGTHL), EC 4.4.1.5
   Reduced glutathione + methylglyoxal => (R)-S-lactoylglutathionate(1-)  (cytosol)
   Genes: IOK_RS01395 or WP_005165939.1

3. Hydroxyacylglutathione Hydrolase (GLYOX), EC 3.1.2.6
   H2O + (R)-S-lactoylglutathionate(1-) => Reduced glutathione + H+ + D-lactate  (cytosol)
   Genes: (IOK_RS04890 or WP_005164359.1) or WP_005157100.1

4. D-Lactate dehydrogenase irreversible (D_LACD), EC 1.1.2.4, 1.1.2.5
   2 Ferricytochrome c + D-lactate => 2 Ferrocytochrome C + 2 H+ + Pyruvate  (cytosol)
   Genes: WP_005158896.1 or IOK_RS14100 or IOK_RS10610

5. 2-aceto-2-hydroxybutanoate synthase (ACHBS), EC 2.2.1.6
   2-Oxobutanoate + H+ + Pyruvate => (S)-2-Aceto-2-hydroxybutanoate + CO2  (cytosol)
   Genes: WP_005157471.1

6. acetylenedicarboxylate carboxy-lyase (pyruvate-forming) (ACTLDCCL)
   Acetylenedicarboxylate + H2O + H+ <=> CO2 + Pyruvate  (cytosol)
   Genes: WP_005157727.1

7. D-Lactate Dehydrogenase (LDH_D), EC 1.1.1.28
   D-lactate + NAD+ <=> H+ + NADH + Pyruvate  (cytosol)
   Genes: (IOK_RS14100 or IOK_RS10610 or WP_005158896.1) or (WP_005158896.1 or IOK_RS10610 or IOK_RS14100)

8. pyruvate formate lyase (PFL), EC 2.3.1.54
   CoA + Pyruvate => Acetyl-CoA + Formate  (cytosol)
   Genes: (IOK_RS00620 or IOK_RS00245 or IOK_RS18190 or IOK_RS17535) or (IOK_RS17530 or IOK_RS00240)

9. acetaldehyde dehydrogenase (acetylating) (ACALD), EC 1.2.1.10
   Acetaldehyde + CoA + NAD+ <=> Acetyl-CoA + H+ + NADH  (cytosol)
   Genes: IOK_RS05280

10. Acetyl-CoA:carbon-dioxide ligase (ADP-forming) (ACCOACL), EC 6.4.1.2
   Acetyl-CoA + Carboxybiotin-carboxyl-carrier protein => Holocarboxylase (biotin covalent bound to Lys residue of apoC) + Malonyl-CoA  (cytosol)
   Genes: IOK_RS05600 and IOK_RS14725

11. Pyruvate-flavodoxin oxidoreductase (EC 1.2.7.-) (POR4), EC 1.2.7.1
   Acetyl-CoA + CO2 + Reduced ferredoxin <=> CoA + Oxidized ferredoxin + H+ + Pyruvate  (cytosol)
   Genes: IOK_RS10590

12. pyruvate oxidase (POX), EC 1.2.2.2
   H2O + Pyruvate + Ubiquinone-8 => Acetate + CO2 + Ubiquinol-8  (cytosol)
   Genes: IOK_RS07880

13. acetate kinase (ACKr), EC 2.7.2.1
   Acetate + ATP <=> Acetyl phosphate + ADP  (cytosol)
   Genes: IOK_RS18185 or WP_005157722.1 or IOK_RS13420 or WP_005159186.1

14. acylphosphatase (2) (ACYP_2), EC 3.6.1.7
   Acetyl phosphate + H2O => Acetate + H+ + phosphate  (cytosol)
   Genes: IOK_RS11860

15. phosphotransacetylase (PTAr), EC 2.3.1.8
   Acetyl-CoA + phosphate <=> Acetyl phosphate + CoA  (cytosol)
   Genes: WP_005159185.1 or IOK_RS13425

16. pyruvate decarboxylase (PYRDC), EC 4.1.1.1
   H+ + Pyruvate => Acetaldehyde + CO2  (cytosol)
   Genes: IOK_RS03855 or IOK_RS03855

17. pyruvate oxidase (PYROX), EC 1.2.3.3
   H+ + O2 + phosphate + Pyruvate => Acetyl phosphate + CO2 + Hydrogen peroxide  (cytosol)
   Genes: WP_005162814.1

18. D-lactate dehydrogenase (LDH_D2), EC 1.1.2.4
   D-lactate + Ubiquinone-8 => Pyruvate + Ubiquinol-8  (cytosol)
   Genes: IOK_RS10610 or IOK_RS14100 or WP_005158896.1

19. aldehyde dehydrogenase (aminoacetaldehyde, nad[c]) (AACGLYDH), EC 1.2.1.3
   Aminoacetaldehyde + H2O + NAD+ <=> Glycine + 2 H+ + NADH  (cytosol)
   Genes: WP_005162909.1 or WP_005157703.1

20. (R)-Acetoin racemase (ACTNR)
   (R)-Acetoin <=> (S)-Acetoin  (cytosol)
   Genes: IOK_RS12525 or WP_005159708.1

21. 2-Oxogluterate synthase (AKGS), EC 1.2.4.2, 1.8.1.4, 2.3.1.61
   CO2 + NADH + Succinyl-CoA => 2-Oxoglutarate + CoA + NAD+  (cytosol)
   Genes: IOK_RS02440 or IOK_RS02435 or WP_005158525.1

22. alcohol dehydrogenase (glycerol) (ALCD19), EC 1.1.1.1
   D-Glyceraldehyde + H+ + NADH <=> Glycerol + NAD+  (cytosol)
   Genes: WP_005159767.1 or IOK_RS05280

23. 2-Hydroxyethylenedicarboxylate hydro-lyase (HEDCHL)
   enol-Oxaloacetate <=> Acetylenedicarboxylate + H2O  (cytosol)
   Genes: WP_005157727.1

24. S lactate acetaldehyde lyase formate forming (LACL)
   L-lactate => Acetaldehyde + Formate  (cytosol)
   Genes: IOK_RS13725 or IOK_RS07765

25. Malic Enzyme (NADP) (ME2), EC 1.1.1.40
   L-malate + NADP+ => CO2 + NADPH + Pyruvate  (cytosol)
   Genes: IOK_RS01945

26. Dihydroxyacetone phosphotransferase (DHAPT), EC 2.7.1.121
   glycerone + Phosphoenolpyruvate => Dihydroxyacetone phosphate + Pyruvate  (cytosol)
   Genes: IOK_RS13580 or IOK_RS13580 or IOK_RS13580 or IOK_RS13575 or IOK_RS13580 or IOK_RS13570

27. Methylglyoxal Synthase (MGSA), EC 4.2.3.3
   Dihydroxyacetone phosphate => methylglyoxal + phosphate  (cytosol)
   Genes: WP_005160079.1 or IOK_RS11895

28. phosphoenolpyruvate carboxylase (PPC), EC 4.1.1.31
   CO2 + H2O + Phosphoenolpyruvate => H+ + Oxaloacetate + phosphate  (cytosol)
   Genes: IOK_RS05980 or WP_005163850.1

29. Pyrophosphate:oxaloacetate carboxy-lyase (transphosphorylating) (PPIOAACL)
   Oxaloacetate + Diphosphate => CO2 + Phosphoenolpyruvate + phosphate  (cytosol)
   Genes: IOK_RS09610 or WP_005161631.1